Edwardsiella_ictaluri_Metacyc (JunGeng/Microbiota-D3): anhydromuropeptides recycling II
Organism: Edwardsiella ictaluri
5 reactions and 9 genes.

- GlcNAc-1,6-anhMurNAc-L-Ala-gamma-D-Glu-DAP-D-Ala + H2O -> N-acetyl-beta-D-glucosamine-1,6-anhydro-N-acetyl-beta-D-muramate + L-alanyl-gamma-D-glutamyl-meso-2,6-diaminopimeloyl-D-alanine in the system. anhydro-N-acetylmuramoyl-L-alanine amidase;1,6-anhydro-N-acetylmuramoyl-L-alanine amidase (EC 3.5.1.28), encoded by ampD or DB741_RS11515 or DB741_RS15805 or WP_107775311.1.
- N-acetyl-beta-D-glucosamine-1,6-anhydro-N-acetyl-beta-D-muramate + H2O -> 1,6-anhydro-N-acetyl-beta-muramate + N-acetyl-beta-D-glucosamine in the system. beta-N-acetylhexosaminidase;glcNAc-1,6-anhMurNAcaminidase (EC 3.2.1.52), encoded by nagZ.
- ATP + 1,6-anhydro-N-acetyl-beta-muramate + H2O -> ADP + N-acetyl-D-muramate 6-phosphate + H+ in the system. anhydro-N-acetylmuramic acid kinase (EC 2.7.1.170), encoded by anmK.
- L-alanyl-gamma-D-glutamyl-meso-2,6-diaminopimeloyl-D-alanine + H2O -> D-alanine + L-alanyl-gamma-D-glutamyl-meso-diaminopimelate in the system. peptidoglycan LD-carboxypeptidase;muramoyltetrapeptide carboxypeptidase;L,D-carboxypeptidase (EC 3.4.17.13), encoded by DB741_RS08620 or mepS.
- ATP + L-alanyl-gamma-D-glutamyl-meso-diaminopimelate + UDP-N-acetyl-alpha-D-muramate -> ADP + H+ + phosphate + UDP-N-acetyl-alpha-D-muramoyl-L-alanyl-gamma-D-glutamyl-meso-2,6-diaminopimelate in the system. UDP-N-acetylmuramate--L-alanyl-gamma-D-glutamyl-meso-2,6-diaminoheptandioate ligase;UDP-N-acetylmuramate:L-alanyl-gamma-D-glutamyl-meso-diaminopimelate ligase (EC 6.3.2.45), encoded by mpl.